Pyrimidine synthesis in Cronobacter sakazakii 696
Subsystem of AGORA2 Cronobacter sakazakii 696, a genome-scale metabolic model of Cronobacter sakazakii 696, version 2.01. It holds 23 reactions and 22 genes.

- 2 ATP + L-glutamine + H2O + Bicarbonate => 2 ADP + Carbamoyl phosphate + L-glutamate + 2 H+ + phosphate in the cytosol. Carbamoyl-Phosphate Synthase (Glutamine-Hydrolysing) (EC 6.3.5.5), encoded by BN128_RS00445 and unknown gene.
- L-aspartate + Carbamoyl phosphate => N-Carbamoyl-L-aspartate + H+ + phosphate in the cytosol. aspartate carbamoyltransferase (EC 2.1.3.2), encoded by (BN128_RS05665 or BN128_RS05660 or WP_032979080.1) or BN128_RS05670.
- (S)-dihydroorotate + H2O <=> N-Carbamoyl-L-aspartate + H+ in the cytosol. Dihydroorotase (EC 3.5.2.3), encoded by BN128_RS03435 or WP_007871055.1 or WP_007865336.1.
- ATP + L-glutamine + H2O + UTP => ADP + CTP + L-glutamate + 2 H+ + phosphate in the cytosol. CTP Synthase (Glutamine) (EC 6.3.4.2), encoded by CsakCS931_RS15190 [WP_004386940.1] or BN128_RS20430.
- (S)-dihydroorotate + Ubiquinone-8 => Orotate + Ubiquinol-8 in the cytosol. dihydoorotic acid dehydrogenase (quinone8) (EC 1.3.5.2), encoded by BN128_RS06460.
- Orotate + 5-Phospho-alpha-D-ribose 1-diphosphate => Orotidine 5-phosphate + Diphosphate in the cytosol. Orotidine-5-phosphate pyrophosphate phosphoribosyltransferase (EC 2.4.2.10), encoded by BN128_RS19850 or WP_004388467.1.
- H+ + Orotidine 5-phosphate => CO2 + UMP in the cytosol. Orotidine-5-Phosphate Decarboxylase (EC 4.1.1.23), encoded by WP_007868245.1 or BN128_RS10445.
- (S)-dihydroorotate + Menaquinone 8 => Menaquinol 8 + Orotate in the cytosol. dihydroorotic acid (menaquinone-8) (EC 1.3.5.2), encoded by BN128_RS06460.
- ATP + Uridine => ADP + H+ + UMP in the cytosol. Uridine Kinase (ATP:Uridine) (EC 2.7.1.213, 2.7.1.48), encoded by BN128_RS12635 or udk [WP_004386755.1].
- Cytidine + dCTP => CMP + dCDP + H+ in the cytosol. cytidine kinase (dCTP:Cytidine) (EC 2.7.1.48), encoded by BN128_RS12635.
- Cytidine + dUTP => CMP + dUDP + H+ in the cytosol. cytidine kinase (dUTP:Cytidine) (EC 2.7.1.48), encoded by BN128_RS12635.
- Cytidine + dATP => CMP + dADP + H+ in the cytosol. cytidine kinase (dATP:Cytidine) (EC 2.7.1.48), encoded by BN128_RS12635.
- Cytidine + dGTP => CMP + dGDP + H+ in the cytosol. cytidine kinase (dGTP:Cytidine) (EC 2.7.1.48), encoded by BN128_RS12635.
- Cytidine + dTTP => CMP + dTDP + H+ in the cytosol. cytidine kinase (dTTP:Cytidine) (EC 2.7.1.48), encoded by BN128_RS12635.
- GTP + Uridine => GDP + H+ + UMP in the cytosol. uridine kinase (GTP:Uridine) (EC 2.7.1.48), encoded by BN128_RS12635 or udk [WP_004386755.1].
- ITP(3-) + Uridine => H+ + IDP(3-) + UMP in the cytosol. uridine kinase (ITP:Uridine) (EC 2.7.1.48), encoded by BN128_RS12635 or udk [WP_004386755.1].
- Uridine + UTP => H+ + UDP + UMP in the cytosol. uridine kinase (UTP:Uridine) (EC 2.7.1.48), encoded by BN128_RS12635.
- dCTP + Uridine => dCDP + H+ + UMP in the cytosol. uridine kinase (dCTP:Uridine) (EC 2.7.1.48), encoded by BN128_RS12635.
- dUTP + Uridine => dUDP + H+ + UMP in the cytosol. uridine kinase (dUTP:Uridine) (EC 2.7.1.48), encoded by BN128_RS12635.
- dATP + Uridine => dADP + H+ + UMP in the cytosol. uridine kinase (dATP:Uridine) (EC 2.7.1.48), encoded by BN128_RS12635.
- dGTP + Uridine => dGDP + H+ + UMP in the cytosol. uridine kinase (dGTP:Uridine) (EC 2.7.1.48), encoded by BN128_RS12635.
- dTTP + Uridine => dTDP + H+ + UMP in the cytosol. uridine kinase (dTTP:Uridine) (EC 2.7.1.48), encoded by BN128_RS12635.
- alpha-D-Ribose 5-phosphate + uracil <=> H2O + Pseudouridine 5-phosphate in the cytosol. yUMP synthetase (EC 4.2.1.70), encoded by (BN128_RS22450 and BN128_RS13530) or unknown genes and BN128_RS10505 and BN128_RS07285 and unknown gene and BN128_RS13115).